# Biosynthesis of nucleotide sugars - Staphylococcus xylosus HKUOPL8
KEGG pathway sxy01250
Organism: Staphylococcus xylosus HKUOPL8 (Prokaryotes > Bacteria > Bacilli > Staphylococcus)
Derived from the reference map by orthology, which does not show that the pathway is active here.
Class: Pathway map

UDP-MurNAc biosynthesis, Fru-6P => UDP-MurNAc (module M00995, complete in this genome):
Step 1: D-Fructose 6-phosphate => D-Glucosamine 6-phosphate. L-Glutamine + D-Fructose 6-phosphate <=> L-Glutamate + D-Glucosamine 6-phosphate (R00768, EC 2.6.1.16). Catalysed by glutamine---fructose-6-phosphate transaminase (isomerizing): BE24_08285.
Step 2: D-Glucosamine 6-phosphate => alpha-D-Glucosamine 1-phosphate. alpha-D-Glucosamine 1-phosphate <=> D-Glucosamine 6-phosphate (R02060, EC 5.4.2.10). Catalysed by phosphoglucosamine mutase: BE24_08310.
Step 3: alpha-D-Glucosamine 1-phosphate => N-Acetyl-alpha-D-glucosamine 1-phosphate. Acetyl-CoA + alpha-D-Glucosamine 1-phosphate <=> CoA + N-Acetyl-alpha-D-glucosamine 1-phosphate (R05332, EC 2.3.1.157). Catalysed by bifunctional UDP-N-acetylglucosamine pyrophosphorylase / glucosamine-1-phosphate N-acetyltransferase: glmU (BE24_07100).
Step 4: N-Acetyl-alpha-D-glucosamine 1-phosphate => UDP-N-acetyl-alpha-D-glucosamine. UTP + N-Acetyl-alpha-D-glucosamine 1-phosphate <=> Diphosphate + UDP-N-acetyl-alpha-D-glucosamine (R00416, EC 2.7.7.23). Catalysed by bifunctional UDP-N-acetylglucosamine pyrophosphorylase / glucosamine-1-phosphate N-acetyltransferase: glmU.
Step 5: UDP-N-acetyl-alpha-D-glucosamine => UDP-N-acetyl-3-(1-carboxyvinyl)-D-glucosamine. Phosphoenolpyruvate + UDP-N-acetyl-alpha-D-glucosamine <=> UDP-N-acetyl-3-(1-carboxyvinyl)-D-glucosamine + Orthophosphate (R00660, EC 2.5.1.7). Catalysed by UDP-N-acetylglucosamine 1-carboxyvinyltransferase: BE24_07970, BE24_08090.
Step 6: UDP-N-acetyl-3-(1-carboxyvinyl)-D-glucosamine => UDP-N-acetylmuramate. UDP-N-acetylmuramate + NAD+ <=> UDP-N-acetyl-3-(1-carboxyvinyl)-D-glucosamine + NADH + H+ (R03191, EC 1.3.1.98). Catalysed by UDP-N-acetylmuramate dehydrogenase: murB (BE24_01455). Alternatively: UDP-N-acetylmuramate + NADP+ <=> UDP-N-acetyl-3-(1-carboxyvinyl)-D-glucosamine + NADPH + H+ (R03192, EC 1.3.1.98). Catalysed by UDP-N-acetylmuramate dehydrogenase: murB.

UDP-Glc biosynthesis, Glc => UDP-Glc (module M00549, complete in this genome):
Step 1: alpha-D-Glucose => alpha-D-Glucose 6-phosphate. ATP + alpha-D-Glucose <=> ADP + alpha-D-Glucose 6-phosphate (R01786, EC 2.7.1.2). Catalysed by glucokinase: BE24_05075.
Step 2: alpha-D-Glucose 6-phosphate => D-Glucose 1-phosphate. D-Glucose 1-phosphate <=> alpha-D-Glucose 6-phosphate (R00959, EC 5.4.2.2). Catalysed by phosphoglucomutase: BE24_02595.
Step 3: D-Glucose 1-phosphate => UDP-glucose. UTP + D-Glucose 1-phosphate <=> Diphosphate + UDP-glucose (R00289, EC 2.7.7.9). Catalysed by UTP--glucose-1-phosphate uridylyltransferase: BE24_01245.

UDP-Gal biosynthesis, Gal => UDP-Gal (module M00554, complete in this genome):
Step 1: alpha-D-Galactose => alpha-D-Galactose 1-phosphate. ATP + alpha-D-Galactose <=> ADP + alpha-D-Galactose 1-phosphate (R01092, EC 2.7.1.6). Catalysed by galactokinase: BE24_08840.
Step 2: alpha-D-Galactose 1-phosphate => UDP-alpha-D-galactose. UDP-glucose + alpha-D-Galactose 1-phosphate <=> D-Glucose 1-phosphate + UDP-alpha-D-galactose (R00955, EC 2.7.7.12). Catalysed by UDPglucose--hexose-1-phosphate uridylyltransferase: BE24_08830.

UDP-GalNAcA biosynthesis, UDP-GlcNAc => UDP-GalNAcA (module M01036, partly present):
Step 1: UDP-N-acetyl-alpha-D-glucosamine => UDP-N-acetyl-2-amino-2-deoxy-D-glucuronate. UDP-N-acetyl-alpha-D-glucosamine + 2 NAD+ + H2O <=> UDP-N-acetyl-2-amino-2-deoxy-D-glucuronate + 2 NADH + 2 H+ (R00421, EC 1.1.1.136). Catalysed by UDP-N-acetyl-D-glucosamine/UDP-N-acetyl-D-galactosamine dehydrogenase: BE24_12175.
Step 2: UDP-N-acetyl-2-amino-2-deoxy-D-glucuronate <=> UDP-N-acetyl-D-galactosaminuronic acid. Reaction R08706. No gene is listed for this step.
Step 3: From the substrate of step 1: UDP-N-acetyl-alpha-D-glucosamine <=> UDP-N-acetyl-D-galactosamine. Reaction R00418. No gene is listed for this step.
Step 4: UDP-N-acetyl-D-galactosamine => UDP-N-acetyl-D-galactosaminuronic acid. UDP-N-acetyl-D-galactosamine + 2 NAD+ + H2O <=> UDP-N-acetyl-D-galactosaminuronic acid + 2 NADH + 2 H+ (R06894, EC 1.1.1.-). Catalysed by UDP-N-acetyl-D-glucosamine/UDP-N-acetyl-D-galactosamine dehydrogenase: BE24_12175.

Further reactions:
UDP-N-acetyl-alpha-D-glucosamine => UDP-2-acetamido-4-dehydro-2,6-dideoxyglucose. UDP-N-acetyl-alpha-D-glucosamine <=> UDP-2-acetamido-4-dehydro-2,6-dideoxyglucose + H2O (R10266, EC 4.2.1.135). Catalysed by UDP-N-acetylglucosamine 4,6-dehydratase: BE24_12215.
UDP-N-acetyl-2-amino-2-deoxy-D-glucuronate => UDP-2-acetamido-2-deoxy-alpha-D-ribo-hex-3-uluronate. UDP-N-acetyl-2-amino-2-deoxy-D-glucuronate + NAD+ <=> UDP-2-acetamido-2-deoxy-alpha-D-ribo-hex-3-uluronate + NADH + H+ (R10140, EC 1.1.1.335). Catalysed by UDP-N-acetyl-2-amino-2-deoxyglucuronate dehydrogenase: BE24_04425.
D-Fructose 6-phosphate <=> D-Mannose 6-phosphate. D-Mannose 6-phosphate <=> D-Fructose 6-phosphate (R00772, EC 5.3.1.8). Catalysed by mannose-6-phosphate isomerase: BE24_08195, BE24_10725.
UDP-glucuronate <=> UDP-D-galacturonate (R01385, EC 5.1.3.6). Catalysed by UDP-glucuronate 4-epimerase: BE24_12180.
UDP-N-acetyl-alpha-D-glucosamine <=> UDP-N-acetyl-D-mannosamine (R00420, EC 5.1.3.14). Catalysed by UDP-N-acetylglucosamine 2-epimerase (non-hydrolysing): BE24_00245, BE24_08025.
UDP-glucose <=> UDP-alpha-D-galactose (R00291, EC 5.1.3.2). Catalysed by UDP-glucose 4-epimerase: BE24_08835.
alpha-D-Glucose 6-phosphate <=> D-Fructose 6-phosphate (R13199, EC 5.3.1.9). Catalysed by glucose-6-phosphate isomerase: BE24_02210.
D-Fructose => D-Fructose 6-phosphate. ATP + D-Fructose <=> ADP + D-Fructose 6-phosphate (R00760, EC 2.7.1.4). Catalysed by fructokinase: BE24_07660.

Modules complete in this genome:
UDP-Glc biosynthesis, Glc => UDP-Glc (M00549)
UDP-Gal biosynthesis, Gal => UDP-Gal (M00554)
UDP-GlcNAc biosynthesis, prokaryotes, Fru-6P => UDP-GlcNAc (M00909)
UDP-MurNAc biosynthesis, Fru-6P => UDP-MurNAc (M00995)
